Lactobacillus oris DSM 4864 (Tjmoutinho/Lactobacillus): Purine metabolism
Organism: Limosilactobacillus oris DSM 4864
51 reactions and 42 genes.
The model file names no subsystems; reactions are grouped by the subsystem or pathway that their identifiers have in BiGG, VMH, KEGG or MetaCyc, so a group may be only a fragment of its pathway.

1. ATP phosphohydrolase (protein-secreting), EC 3.6.1.15, 3.6.1.3, 3.6.1.5
   H2O + ATP => ADP + Phosphate + H+  (cytosol)
   Genes: 1423779_._3_._peg_._1093 or 1423779_._3_._peg_._940

2. inosine:phosphate alpha-D-ribosyltransferase, EC 2.4.2.1, 2.4.2.15
   Phosphate + Inosine <=> HYXN + Ribose 1-phosphate  (cytosol)
   Genes: 1423779_._3_._peg_._1746

3. IMP:diphosphate phospho-D-ribosyltransferase, EC 2.4.2.8
   PRPP + HYXN => PPi + H+ + IMP  (cytosol)
   Genes: 1423779_._3_._peg_._1305 or 1423779_._3_._peg_._99

4. IMP:L-aspartate ligase (GDP-forming), EC 6.3.4.4
   GTP + L-Aspartate + IMP => Phosphate + GDP + 2 H+ + Adenylosuccinate  (cytosol)
   Genes: 1423779_._3_._peg_._1719

5. N6-(1,2-dicarboxyethyl)AMP AMP-lyase (fumarate-forming), EC 4.3.2.2
   Adenylosuccinate <=> AMP + Fumarate  (cytosol)
   Genes: 1423779_._3_._peg_._1777 or 1423779_._3_._peg_._1777

6. 1-(5'-Phosphoribosyl)-5-amino-4-(N-succinocarboxamide)-imidazole AMP-lyase, EC 4.3.2.2
   SAICAR <=> H+ + Fumarate + AICAR  (cytosol)
   Genes: 1423779_._3_._peg_._1777 or 1423779_._3_._peg_._1777

7. 10-Formyltetrahydrofolate:5'-phosphoribosyl-5-amino-4-imidazolecarboxamide formyltransferase, EC 2.1.2.3
   10-Formyltetrahydrofolate + AICAR <=> Tetrahydrofolate + FAICAR  (cytosol)
   Genes: 1423779_._3_._peg_._1787 and 1423779_._3_._peg_._1787

8. 10-Formyltetrahydrofolate:5'-phosphoribosylglycinamide formyltransferase, EC 2.1.2.2
   10-Formyltetrahydrofolate + GAR <=> H+ + Tetrahydrofolate + N-Formyl-GAR  (cytosol)
   Genes: 1423779_._3_._peg_._1786 or 1423779_._3_._peg_._1786

9. 5'-Phosphoribosylformylglycinamide:L-glutamine amido-ligase (ADP-forming), EC 6.3.5.3
   H2O + ATP + L-Glutamine + N-Formyl-GAR => ADP + Phosphate + L-Glutamate + H+ + 5'-Phosphoribosylformylglycinamidine  (cytosol)
   Genes: (1423779_._3_._peg_._1782 or 1423779_._3_._peg_._1783) and 1423779_._3_._peg_._1780 and 1423779_._3_._peg_._1781

10. 2-(Formamido)-N1-(5-phosphoribosyl)acetamidine cyclo-ligase (ADP-forming), EC 6.3.3.1
   ATP + 5'-Phosphoribosylformylglycinamidine <=> ADP + Phosphate + H+ + AIR  (cytosol)
   Genes: 1423779_._3_._peg_._1785 or 1423779_._3_._peg_._1785

11. IMP 1,2-hydrolase (decyclizing), EC 2.1.2.3, 3.5.4.10
   H2O + IMP <=> FAICAR  (cytosol)
   Genes: 1423779_._3_._peg_._1787 and 1423779_._3_._peg_._1787

12. IMP:NAD+ oxidoreductase, EC 1.1.1.205
   H2O + NAD + IMP <=> NADH + H+ + XMP  (cytosol)
   Genes: 1423779_._3_._peg_._1748

13. Xanthosine-5'-phosphate:L-glutamine amido-ligase (AMP-forming), EC 6.3.5.2
   H2O + ATP + L-Glutamine + XMP => PPi + AMP + L-Glutamate + 3 H+ + GMP  (cytosol)

14. inosine-5'-phosphate:NADP+ oxidoreductase (aminating), EC 1.6.6.8, 1.7.1.7
   NADPH + 2 H+ + GMP => NADP + NH3 + IMP  (cytosol)
   Genes: 1423779_._3_._peg_._1718

15. ATP:GMP phosphotransferase, EC 2.7.4.8
   ATP + H+ + GMP <=> ADP + GDP  (cytosol)
   Genes: (1423779_._3_._peg_._1648 or 1423779_._3_._peg_._1975) or (1423779_._3_._peg_._1648 or 1423779_._3_._peg_._1975)

16. Inosine ribohydrolase, EC 3.2.2.1, 3.2.2.2, 3.2.2.8
   H2O + Inosine <=> D-Ribose + HYXN  (cytosol)
   Genes: 1423779_._3_._peg_._123 or 1423779_._3_._peg_._1317

17. Adenosine ribohydrolase, EC 3.2.2.1, 3.2.2.7, 3.2.2.8
   H2O + Adenosine <=> D-Ribose + Adenine  (cytosol)
   Genes: 1423779_._3_._peg_._123 or 1423779_._3_._peg_._1317

18. Xanthosine ribohydrolase, EC 3.2.2.1, 3.2.2.8
   H2O + Xanthosine <=> D-Ribose + XAN  (cytosol)
   Genes: 1423779_._3_._peg_._123 or 1423779_._3_._peg_._1317

19. Guanosine ribohydrolase, EC 3.2.2.1, 3.2.2.8
   H2O + Guanosine <=> D-Ribose + Guanine  (cytosol)
   Genes: 1423779_._3_._peg_._123 or 1423779_._3_._peg_._1317

20. guanosine:phosphate alpha-D-ribosyltransferase, EC 2.4.2.1, 2.4.2.15
   Phosphate + Guanosine <=> Guanine + Ribose 1-phosphate  (cytosol)
   Genes: 1423779_._3_._peg_._1746

21. GMP:diphosphate 5-phospho-alpha-D-ribosyltransferase, EC 2.4.2.22, 2.4.2.7, 2.4.2.8
   PRPP + Guanine => PPi + H+ + GMP  (cytosol)
   Genes: 1423779_._3_._peg_._1305 or 1423779_._3_._peg_._99

22. Deoxyguanosine:orthophosphate ribosyltransferase, EC 2.4.2.1, 2.4.2.4
   Phosphate + Deoxyguanosine <=> Guanine + deoxyribose-1-phosphate  (cytosol)
   Genes: 1423779_._3_._peg_._1746

23. Deoxyadenosine:orthophosphate ribosyltransferase, EC 2.4.2.1
   Phosphate + Deoxyadenosine <=> Adenine + deoxyribose-1-phosphate  (cytosol)
   Genes: 1423779_._3_._peg_._1746

24. AMP:diphosphate phospho-D-ribosyltransferase, EC 2.4.2.7, 2.4.2.8
   PRPP + Adenine => PPi + AMP + H+  (cytosol)
   Genes: 1423779_._3_._peg_._1480 or 1423779_._3_._peg_._688

25. Adenosine:phosphate alpha-D-ribosyltransferase, EC 2.4.2.1
   Phosphate + Adenosine <=> Adenine + Ribose 1-phosphate  (cytosol)
   Genes: 1423779_._3_._peg_._1746

26. urate-3-ribonucleoside:phosphate D-ribosyltransferase, EC 2.4.2.16
   Phosphate + Urate-3-ribonucleoside <=> Urate + Ribose 1-phosphate  (cytosol)
   Genes: 1423779_._3_._peg_._1745

27. Xanthosine:orthophosphate ribosyltransferase, EC 2.4.2.-, 2.4.2.1
   Phosphate + Xanthosine <=> XAN + Ribose 1-phosphate  (cytosol)
   Genes: 1423779_._3_._peg_._1746

28. XMP:pyrophosphate phosphoribosyltransferase, EC 2.4.2.22, 2.4.2.8
   PRPP + XAN => PPi + H+ + XMP  (cytosol)
   Genes: (1423779_._3_._peg_._1305 or 1423779_._3_._peg_._99) or 1423779_._3_._peg_._731

29. Deoxyinosine:orthophosphate ribosyltransferase, EC 2.4.2.1, 2.4.2.4
   Phosphate + Deoxyinosine <=> HYXN + deoxyribose-1-phosphate  (cytosol)
   Genes: 1423779_._3_._peg_._1746

30. guanosine-3',5'-bis(diphosphate) 3'-diphosphohydrolase, EC 3.1.7.2
   H2O + Guanosine 3',5'-bis(diphosphate) => PPi + GDP  (cytosol)
   Genes: 1423779_._3_._peg_._292

31. ATP:AMP phosphotransferase, EC 2.7.4.3
   ATP + AMP + H+ <=> 2 ADP  (cytosol)
   Genes: 1423779_._3_._peg_._714

32. 2'-Deoxyguanosine 5'-triphosphate:oxydized-thioredoxin 2'-oxidoreductase, EC 1.17.4.2
   GTP + trdrd => H2O + dGTP + trdox  (cytosol)
   Genes: 1423779_._3_._peg_._1153

33. ATP:dGDP phosphotransferase, EC 2.7.4.6
   ATP + dGDP <=> ADP + dGTP  (cytosol)
   Genes: 1423779_._3_._peg_._939

34. ATP:deoxyguanosine 5'-phosphotransferase, EC 2.7.1.113
   ATP + Deoxyguanosine <=> ADP + H+ + dGMP  (cytosol)
   Genes: ((1423779_._3_._peg_._1179 or 1423779_._3_._peg_._1682) and (1423779_._3_._peg_._1179 or 1423779_._3_._peg_._1682)) or (1423779_._3_._peg_._1179 or 1423779_._3_._peg_._1682)

35. ATP:(d)GMP phosphotransferase, EC 2.7.4.12, 2.7.4.8
   ATP + H+ + dGMP <=> ADP + dGDP  (cytosol)
   Genes: (1423779_._3_._peg_._1648 or 1423779_._3_._peg_._1975) or (1423779_._3_._peg_._1648 or 1423779_._3_._peg_._1975)

36. 5-phosphoribosylamine:diphosphate phospho-alpha-D-ribosyltransferase (glutamate-amidating), EC 2.4.2.14
   H2O + L-Glutamine + PRPP => PPi + L-Glutamate + H+ + 5-Phosphoribosylamine  (cytosol)
   Genes: 1423779_._3_._peg_._1784

37. 5-Phospho-D-ribosylamine:glycine ligase (ADP-forming), EC 6.3.4.13
   ATP + Glycine + 5-Phosphoribosylamine => ADP + Phosphate + H+ + GAR  (cytosol)
   Genes: 1423779_._3_._peg_._1788

38. ATP:GDP phosphotransferase, EC 2.7.4.6
   ATP + GDP <=> ADP + GTP  (cytosol)
   Genes: 1423779_._3_._peg_._939

39. 1-(5-Phosphoribosyl)-5-amino-4-carboxyimidazole:L-aspartate ligase (ADP-forming), EC 6.3.2.6
   ATP + L-Aspartate + 5'-Phosphoribosyl-4-carboxy-5-aminoimidazole => ADP + Phosphate + H+ + SAICAR  (cytosol)
   Genes: 1423779_._3_._peg_._1779 or 1423779_._3_._peg_._1785

40. ATP:IDP phosphotransferase, EC 2.7.4.6
   ATP + IDP <=> ADP + ITP  (cytosol)
   Genes: 1423779_._3_._peg_._939

41. ADPribose ribophosphohydrolase, EC 3.6.1.-, 3.6.1.13, 3.6.1.21
   H2O + ADPribose => AMP + 2 H+ + ribose-5-phosphate  (cytosol)
   Genes: 1423779_._3_._peg_._225 or 1423779_._3_._peg_._623

42. ATP:deoxyadenosine 5'-phosphotransferase, EC 2.7.1.76
   ATP + Deoxyadenosine <=> ADP + H+ + dAMP  (cytosol)
   Genes: (1423779_._3_._peg_._1179 or 1423779_._3_._peg_._1682) and (1423779_._3_._peg_._1179 or 1423779_._3_._peg_._1682)

43. ATP:dAMP phosphotransferase, EC 2.7.4.11, 2.7.4.3
   ATP + H+ + dAMP <=> ADP + dADP  (cytosol)
   Genes: 1423779_._3_._peg_._714

44. ATP:dADP phosphotransferase, EC 2.7.4.6
   ATP + dADP <=> ADP + dATP  (cytosol)
   Genes: 1423779_._3_._peg_._939

45. 2'-Deoxyadenosine 5'-diphosphate:oxidized-thioredoxin 2'-oxidoreductase, EC 1.17.4.1
   ADP + trdrd => H2O + dADP + trdox  (cytosol)
   Genes: 1423779_._3_._peg_._318 and 1423779_._3_._peg_._806 and 1423779_._3_._peg_._807

46. ATP:GTP 3'-diphosphotransferase, EC 2.7.6.5
   ATP + GTP <=> AMP + 2 H+ + Guanosine 5'-triphosphate,3'-diphosphate  (cytosol)
   Genes: 1423779_._3_._peg_._292 or (1423779_._3_._peg_._1715 or 1423779_._3_._peg_._648)

47. ATP:adenosine 5'-phosphotransferase, EC 2.7.1.20, 2.7.1.74
   ATP + Adenosine <=> ADP + AMP + H+  (cytosol)
   Genes: 1423779_._3_._peg_._1851

48. 2'-Deoxyguanosine 5'-diphosphate:oxidized-thioredoxin 2'-oxidoreductase, EC 1.17.4.1
   GDP + trdrd => H2O + dGDP + trdox  (cytosol)
   Genes: 1423779_._3_._peg_._318 and 1423779_._3_._peg_._806 and 1423779_._3_._peg_._807

49. 5-Hydroxyisourate amidohydrolase, EC 3.5.2.17
   H2O + 5-Hydroxyisourate => H+ + 5-Hydroxy-2-oxo-4-ureido-2,5-dihydro-1H-imidazole-5-carboxylate  (cytosol)
   Genes: 1423779_._3_._peg_._26

50. rxn04457
   5-Hydroxy-2-oxo-4-ureido-2,5-dihydro-1H-imidazole-5-carboxylate => CO2 + (R)-Allantoin  (cytosol)

51. 2'-Deoxyadenosine 5'-triphosphate:oxydized-thioredoxin 2'-oxidoreductase, EC 1.17.4.2
   ATP + trdrd => H2O + dATP + trdox  (cytosol)
   Genes: 1423779_._3_._peg_._1153